One subsystem of 361854.0 (lanl/friendlyNets), a genome-scale metabolic model of Bifidobacterium parmae: 3 reactions and 10 genes.
The model file names no subsystems; reactions are grouped by the subsystem or pathway that their identifiers have in BiGG, VMH, KEGG or MetaCyc, so a group may be only a fragment of its pathway.

1. acetaldehyde:NAD+ oxidoreductase (CoA-acetylating), EC 1.2.1.10
   Acetaldehyde + NAD + CoA ⇌ NADH + Acetyl-CoA + H+  (cytosol)
   Genes: WP_101621806.1 or WP_207764573.1 or WP_101621806.1

2. (S)-3-hydroxyacyl-CoA:NAD+ oxidoreductase, EC 1.1.1.157, 1.1.1.35
   (3S)-3-Hydroxyadipyl-CoA + NAD + 4 H+ ⇌ 3-Oxoadipyl-CoA + NADH  (cytosol)
   Genes: WP_101622942.1

3. L-Phenylalanine:2-oxoglutarate aminotransferase, EC 2.6.1.1, 2.6.1.5, 2.6.1.57
   2-Oxoglutarate + L-Phenylalanine ⇌ L-Glutamate + Phenylpyruvate  (cytosol)
   Genes: WP_101621673.1 or WP_101622462.1 or WP_165784924.1 or WP_101621733.1 or WP_101621461.1 or WP_101621904.1 or WP_101622462.1 or WP_101622078.1

Genes: WP_101621806.1, WP_207764573.1, WP_101622942.1, WP_101621673.1, WP_101622462.1, WP_165784924.1, WP_101621733.1, WP_101621461.1, WP_101621904.1, WP_101622078.1

Subsystem: Phenylalanine metabolism